pyrimidine deoxyribonucleotides de novo biosynthesis IV in an organism or community that the file does not name
Subsystem of Generated by homology with MetaCyc database (JunGeng/Microbiota-D3), a genome-scale metabolic model of an organism or community that the file does not name. It holds 3 reactions and 2 genes.

reaction | equation | compartment | EC | gene rule | PMID
dTDP kinase | ATP + dTDP => ADP + dTTP | system | 2.7.4.6 | WP_005354335.1 | -
dCDP kinase | ATP + dCDP => ADP + dCTP | system | 2.7.4.6 | WP_005354335.1 | -
dTMP synthase;thymidylate synthase;5,10-methylenetetrahydrofolate:dUMP C-methyltransferase | dUMP + (-)CH2H4folate => DIHYDROFOLATE-GLU-N + dTMP | system | 2.1.1.45 | WP_005357371.1 | -

Genes: WP_005354335.1, WP_005357371.1